AGORA2 Serratia rubidaea NBRC 103169: Glyoxylate and dicarboxylate metabolism
Organism: Serratia rubidaea NBRC 103169
9 reactions and 18 genes.

reaction | equation | compartment | EC | gene rule | PMID
Formate Dehydrogenase | Formate + NAD+ -> CO2 + NADH | cytosol | 1.2.1.2 | (SR2_RS03435 or SR2_RS09975 or SR2_RS09985) or (SR2_RS11230 or SR2_RS11235) or SR2_RS11220 or SR2_RS11225 or SR2_RS10020 | -
glu-L[c]:ferredoxin oxidoreductase (transaminating) | Oxidized ferredoxin + 2 L-glutamate <-> 2-Oxoglutarate + Reduced ferredoxin + L-glutamine | cytosol | 1.4.7.1 | SR2_RS06860 | -
Glyoxylate synthase, reversible | CoA + H+ + L-malate <-> Acetyl-CoA + glyoxylate + H2O | cytosol | 2.3.3.9 | SR2_RS17540 | -
Glyoxylate Oxidase | glyoxylate + H2O + NAD+ -> 2 H+ + NADH + oxalate(2-) | cytosol | - | SR2_RS05160 or SR2_RS07520 or SR2_RS22535 or SR2_RS18030 | -
hydroxypyruvate isomerase | 3-hydroxypyruvate <-> 2-Hydroxy-3-oxopropanoate | cytosol | 5.3.1.22 | SR2_RS06940 or SR2_RS02280 | -
tartronate semialdehyde reductase irreversible | 2-Hydroxy-3-oxopropanoate + H+ + NADH -> D-glycerate + NAD+ | cytosol | - | SR2_RS13845 | -
tartronate semialdehyde reductase, NADP | 2-Hydroxy-3-oxopropanoate + H+ + NADPH <-> D-glycerate + NADP+ | cytosol | 1.1.1.60 | SR2_RS13845 | -
lacaldehyde reductase (S-propane-1,2-diol forming) | H+ + (S)-lactaldehyde + NADH <-> (S)-propane-1,2-diol + NAD+ | cytosol | 1.1.1.77 | - | -
Phosphoglycolate Phosphatase | 2-phosphonatoglycolate(3-) + H2O -> glycolate + phosphate | cytosol | 3.1.3.18 | SR2_RS18795 | -

Genes: SR2_RS03435, SR2_RS09975, SR2_RS09985, SR2_RS11230, SR2_RS11235, SR2_RS11220, SR2_RS11225, SR2_RS10020, SR2_RS06860, SR2_RS05160, SR2_RS07520, SR2_RS22535, SR2_RS18030, SR2_RS17540, SR2_RS06940, SR2_RS02280, SR2_RS18795, SR2_RS13845